One subsystem of Path2Models BMID000000142595, a genome-scale metabolic model of Streptococcus dysgalactiae subsp. equisimilis (strain ATCC 12394 / D166B): 17 reactions and 15 genes.
The model assigns no subsystems; reactions are grouped by the KEGG pathway of their KEGG reaction, so a group may be only a fragment of its pathway. Arrows are two-way because the pipeline did not curate directions.

1. UDP-N-acetylmuramoyl-L-alanyl-D-glutamyl-meso-2,6-diaminoheptanedioate:D-alanyl-D-alanine ligase(ADP-forming), EC 6.3.2.10, 6.3.2.15
   H(+) + UDP-N-acetylmuramoyl-L-alanyl-D-glutamyl-6-carboxy-L-lysyl-D-alanyl-D-alanine + ADP + phosphate ⇌ UDP-N-acetylmuramoyl-L-alanyl-D-gamma-glutamyl-meso-2,6-diaminoheptanedioate(4-) + ATP + D-alanyl-D-alanine  (intracellular)
   Genes: SDE12394_07615

2. D-alanine:D-alanine ligase (ADP-forming), EC 6.3.2.4
   H(+) + D-alanyl-D-alanine + ADP + phosphate ⇌ 2 D-alanine zwitterion + ATP  (intracellular)
   Genes: SDE12394_07620

3. UDP-N-acetylmuramoyl-L-alanyl-D-glutamyl-L-lysine:alanyl-D-alanine ligase (ADP-forming), EC 6.3.2.10
   H(+) + ADP + UDP-N-acetyl-alpha-D-muramoyl-L-alanyl-gamma-D-glutamyl-L-lysyl-D-alanyl-D-alanine + phosphate ⇌ ATP + D-alanyl-D-alanine + UDP-N-acetylmuramoyl-L-alanyl-D-gamma-glutamyl-L-lysine(3-)  (intracellular)
   Genes: SDE12394_07615

4. UDP-N-acetylmuramoyl-L-alanyl-D-glutamate:L-lysine gamma-ligase (ADP-forming), EC 6.3.2.7
   H(+) + ADP + UDP-N-acetylmuramoyl-L-alanyl-D-gamma-glutamyl-L-lysine(3-) + phosphate ⇌ ATP + L-lysinium(1+) + UDP-N-acetylmuramoyl-L-alanyl-D-glutamate(4-)  (intracellular)
   Genes: SDE12394_02090

5. UDP-N-acetylmuramoyl-L-alanyl-D-glutamate:(L)-meso-2,6-diaminoheptanedioate gamma-ligase (ADP-forming), EC 6.3.2.13
   H(+) + UDP-N-acetylmuramoyl-L-alanyl-D-gamma-glutamyl-meso-2,6-diaminoheptanedioate(4-) + ADP + phosphate ⇌ ATP + meso-2,6-diaminopimelic acid dizwitterion + UDP-N-acetylmuramoyl-L-alanyl-D-glutamate(4-)  (intracellular)
   Genes: SDE12394_06490

6. UDP-N-acetylmuramoyl-L-alanine:D-glutamate ligase(ADP-forming), EC 6.3.2.9
   H(+) + ADP + phosphate + UDP-N-acetylmuramoyl-L-alanyl-D-glutamate(4-) ⇌ UDP-N-acetylmuramoyl-L-alaninate(3-) + ATP + D-glutamate  (intracellular)
   Genes: SDE12394_07870

7. UDP-N-acetylmuramate:L-alanine ligase (ADP-forming), EC 6.3.2.8
   H(+) + UDP-N-acetylmuramoyl-L-alaninate(3-) + ADP + phosphate ⇌ ATP + L-alanine zwitterion + UDP-N-acetyl-alpha-D-muramate  (intracellular)
   Genes: SDE12394_01925

8. UDP-N-acetylmuramate:NADP+ oxidoreductase, EC 1.1.1.158
   H(+) + NADH(2-) + UDP-N-acetyl-3-O-(1-carboxylatovinyl)-alpha-D-glucosamine ⇌ UDP-N-acetyl-alpha-D-muramate + NAD(+)  (intracellular)
   Genes: SDE12394_04890

9. UDP-N-acetylmuramate:NADP+ oxidoreductase, EC 1.1.1.158
   H(+) + UDP-N-acetyl-3-O-(1-carboxylatovinyl)-alpha-D-glucosamine + NADPH ⇌ NADP(+) + UDP-N-acetyl-alpha-D-muramate  (intracellular)
   Genes: SDE12394_04890

10. undecaprenyl-diphosphate phosphohydrolase, EC 3.6.1.27
   H2O + Undecaprenyl diphosphate ⇌ H(+) + ditrans,octacis-undecaprenyl phosphate + phosphate  (intracellular)
   Genes: SDE12394_01615

11. UDPMurAc(oyl-L-Ala-D-gamma-Glu-L-Lys-D-Ala-D-Ala):undecaprenyl-phosphate phospho-N-acetylmuramoyl-pentapeptide-transferase, EC 2.7.8.13
   undecaprenyldiphosphonato-N-acetylmuramoyl-L-alanyl-D-gamma-glutamyl-L-lysyl-D-alanyl-D-alanine + UMP(2-) ⇌ UDP-N-acetyl-alpha-D-muramoyl-L-alanyl-gamma-D-glutamyl-L-lysyl-D-alanyl-D-alanine + ditrans,octacis-undecaprenyl phosphate  (intracellular)
   Genes: SDE12394_08620

12. UDP-N-acetylmuramoyl-L-alanyl-gamma-D-glutamyl-meso-2,6-diaminopimeloyl-D-alanyl-D-alanine:undecaprenyl-phosphate phospho-N-acetylmuramoyl-pentapeptide-transferase, EC 2.7.8.13
   UDP-N-acetylmuramoyl-L-alanyl-D-glutamyl-6-carboxy-L-lysyl-D-alanyl-D-alanine + ditrans,octacis-undecaprenyl phosphate ⇌ N-acetylmuramoyl-L-alanyl-D-glutamyl-meso-2,6-diaminopimelyl-D-alanyl-D-alanine-diphosphoundecaprenol + UMP(2-)  (intracellular)
   Genes: SDE12394_08620

13. UDP-N-acetyl-D-glucosamine:undecaprenyl-diphospho-N-acetylmuramoyl-L-alanyl-gamma-D-glutamyl-meso-2,6-diaminopimeloyl-D-alanyl-D-alanine 4-beta-N-acetylglucosaminlytransferase, EC 2.4.1.227
   H(+) + N-acetylmuramoyl-L-alanyl-D-glutamyl-meso-2,6-diaminopimelyl-D-alanyl-D-alanine-diphosphoundecaprenyl-N-acetylglucosamine + UDP ⇌ N-acetylmuramoyl-L-alanyl-D-glutamyl-meso-2,6-diaminopimelyl-D-alanyl-D-alanine-diphosphoundecaprenol + UDP-N-acetyl-alpha-D-glucosamine(2-)  (intracellular)
   Genes: SDE12394_07865

14. Phosphoenolpyruvate:UDP-N-acetyl-D-glucosamine 1-carboxyvinyl-transferase, EC 2.5.1.7
   UDP-N-acetyl-alpha-D-glucosamine(2-) + phosphoenolpyruvate ⇌ UDP-N-acetyl-3-O-(1-carboxylatovinyl)-alpha-D-glucosamine + phosphate  (intracellular)
   Genes: SDE12394_03930 or SDE12394_07340

15. UDP-N-acetyl-D-glucosamine:N-acetyl-alpha-D-muramyl(oyl-L-Ala-gamma-D-Glu-L-Lys-D-Ala-D-Ala)-diphosphoundecaprenol 4-beta-N-acetylglucosaminlytransferase, EC 2.4.1.227
   H(+) + undecaprenyldiphosphonato-N-acetyl-(N-acetylglucosaminyl)muramoyl-L-alanyl-gamma-D-glutamyl-L-lysyl-D-alanyl-D-alanine + UDP ⇌ undecaprenyldiphosphonato-N-acetylmuramoyl-L-alanyl-D-gamma-glutamyl-L-lysyl-D-alanyl-D-alanine + UDP-N-acetyl-alpha-D-glucosamine(2-)  (intracellular)
   Genes: SDE12394_07865

16. L-alanyl-tRNA:undecaprenyl-diphospho-N-acetylmuramoyl-(N-acetylglucosamine)-L-alanyl-gamma-D-glutamyl-L-lysyl-(L-alanyl)-D-alanyl-D-alanine alanyltransferase, EC 2.3.2.-
   Undecaprenyl-diphospho-N-acetylmuramoyl-(N-acetylglucosamine)-L-alanyl-gamma-D-glutamyl-L-lysyl-(L-alanyl-L-alanyl)-D-alanyl-D-alanine + tRNA(Ala) ⇌ Undecaprenyl-diphospho-N-acetylmuramoyl-(N-acetylglucosamine)-L-alanyl-gamma-D-glutamyl-L-lysyl-(L-alanyl)-D-alanyl-D-alanine + Ala-tRNA(Ala)  (intracellular)
   Genes: SDE12394_03420

17. L-alanyl-tRNA:undecaprenyl-diphospho-N-acetylmuramoyl-(N-acetylglucosamine)-L-alanyl-gamma-D-glutamyl-L-lysyl-D-alanyl-D-alanine N6-alanyltransferase, EC 2.3.2.10
   undecaprenyldiphosphonato-N-acetyl-(N-acetylglucosaminyl)muramoyl-L-alanyl-gamma-D-glutamyl-L-lysyl-D-alanyl-D-alanine + Ala-tRNA(Ala) ⇌ Undecaprenyl-diphospho-N-acetylmuramoyl-(N-acetylglucosamine)-L-alanyl-gamma-D-glutamyl-L-lysyl-(L-alanyl)-D-alanyl-D-alanine + tRNA(Ala)  (intracellular)
   Genes: SDE12394_03425 or SDE12394_05320

Subsystem: Peptidoglycan biosynthesis